Path2Models BMID000000142369: Cyanoamino acid metabolism
Organism: Mycobacterium bovis BCG str. Korea 1168P
10 reactions and 8 genes.
The model assigns no subsystems; reactions are grouped by the KEGG pathway of their KEGG reaction, so a group may be only a fragment of its pathway. Arrows are two-way because the pipeline did not curate directions.

reaction | equation | compartment | EC | gene rule | PMID
5,10-Methylenetetrahydrofolate:glycine hydroxymethyltransferase | (6R)-5,10-methylenetetrahydrofolate + H2O + glycine <-> L-serine + (6S)-5,6,7,8-tetrahydrofolate | intracellular | 2.1.2.1 | K60_000770 or K60_011780 or K60_022930 | -
(5-Glutamyl)-peptide:amino-acid 5-glutamyltransferase | H2O + gamma-Glutamyl-beta-cyanoalanine <-> H(+) + 3-cyano-L-alaninate + L-glutamate | intracellular | 2.3.2.2 | K60_008260 or K60_024810 | -
gamma-Glutamyl-beta-aminopropiononitrile amidohydrolase | H2O + gamma-glutamyl-beta-aminopropiononitrile <-> β-aminopropionitrile + L-glutamate | intracellular | 2.3.2.2 | K60_008260 or K60_024810 | -
RXN-5341.c | H2O + linamarin <-> beta-D-glucose + 2-hydroxy-2-methylpropanenitrile | intracellular | 3.2.1.21 | K60_002050 | -
RXN-9674.c | beta-D-glucose + (2R)-2-hydroxy-2-methylbutanenitrile <-> lotaustralin + H2O | intracellular | 3.2.1.21 | K60_002050 | -
RXN-9588.c | H2O + dhurrin <-> beta-D-glucose + (S)-4-hydroxymandelonitrile | intracellular | 3.2.1.-, 3.2.1.21 | K60_002050 | -
amygdalin beta-glucosidase | H2O + (R)-amygdalin <-> (R)-prunasin + D-glucopyranose | intracellular | 3.2.1.117, 3.2.1.21 | K60_002050 | -
(R)-Prunasin beta-D-glucohydrolase | H2O + (R)-prunasin <-> mandelonitrile + D-glucopyranose | intracellular | 3.2.1.118, 3.2.1.21 | K60_002050 | -
L-Asparagine amidohydrolase | NH4(+) + L-aspartate(1-) <-> L-asparagine zwitterion + H2O | intracellular | 3.5.1.1, 3.5.1.38, 3.5.5.4 | K60_016370 or K60_022830 | -
L-aspartate:ammonia ligase (AMP-forming) | H(+) + diphosphate(3-) + AMP + L-asparagine zwitterion <-> NH4(+) + ATP + L-aspartate(1-) | intracellular | 6.3.1.1, 6.3.5.4 | K60_016370 or K60_022830 | -